Glycine, serine and threonine metabolism in Chlamydia trachomatis serovar L2b (strain UCH-1/proctitis)
Subsystem of Path2Models BMID000000141995, a genome-scale metabolic model of Chlamydia trachomatis serovar L2b (strain UCH-1/proctitis). It holds 10 reactions and 15 genes.
The model assigns no subsystems; reactions are grouped by the KEGG pathway of their KEGG reaction, so a group may be only a fragment of its pathway. Arrows are two-way because the pipeline did not curate directions.

1. 2-Phospho-D-glycerate 2,3-phosphomutase (MNXR4195_i), EC 5.4.2.1, 5.4.2.4
   3-phospho-D-glycerate <=> 2-phospho-D-glycerate  (intracellular)
   Genes: CTLon_0091 or MetaCyc_GJU4_763_MONOMER

2. ATP:L-aspartate 4-phosphotransferase (MNXR861_i), EC 2.7.2.4
   ATP + L-aspartate(1-) <=> 4-phosphonato-L-aspartic acid(2-) + ADP  (intracellular)
   Genes: CTLon_0614 or MetaCyc_GJU4_383_MONOMER or MetaCyc_GJU4_713_MONOMER

3. L-Aspartate-4-semialdehyde:NADP+ oxidoreductase (phosphorylating) (MNXR832_i), EC 1.2.1.11
   H(+) + 4-phosphonato-L-aspartic acid(2-) + NADPH <=> L-aspartate 4-semialdehyde + NADP(+) + phosphate  (intracellular)
   Genes: CTLon_0615 or MetaCyc_GJU4_384_MONOMER

4. L-homoserine:NADP+ oxidoreductase (MNXR3045_i), EC 1.1.1.3
   H(+) + L-aspartate 4-semialdehyde + NADPH <=> L-homoserine zwitterion + NADP(+)  (intracellular)
   Genes: MetaCyc_GJU4_383_MONOMER

5. dihydrolipoylprotein:NAD+ oxidoreductase (MNXR2572_i), EC 1.8.1.4
   H(+) + NADH(2-) + lipoylprotein <=> dihydrolipoylprotein + NAD(+)  (intracellular)
   Genes: CTLon_0814

6. S-aminomethyldihydrolipoylprotein:(6S)-tetrahydrofolate aminomethyltransferase (ammonia-forming) (MNXR55550_i), EC 2.1.2.10
   NH4(+) + dihydrolipoylprotein + (6R)-5,10-methylenetetrahydrofolate <=> (6S)-5,6,7,8-tetrahydrofolate + S(8)-aminomethyldihydrolipoylprotein  (intracellular)
   Genes: CTLon_0687

7. 5,10-Methylenetetrahydrofolate:glycine hydroxymethyltransferase (MNXR2619_i), EC 2.1.2.1
   (6R)-5,10-methylenetetrahydrofolate + H2O + glycine <=> L-serine + (6S)-5,6,7,8-tetrahydrofolate  (intracellular)
   Genes: CTLon_0687 or MetaCyc_GJU4_458_MONOMER

8. CDP-diacylglycerol:L-serine 3-phosphatidyltransferase (MNXR58187_i), EC 2.7.8.8
   H(+) + CMP + 3-sn-phosphatidyl-L-serine <=> a CDP-diacylglycerol + L-serine  (intracellular)
   Genes: CTLon_0198 or MetaCyc_GJU4_879_MONOMER

9. L-serine hydro-lyase [adding 1-C-(indol-3-yl)glycerol 3-phosphate; L-tryptophan and glyceraldehyde-3-phosphate-forming] (MNXR5139_i), EC 4.2.1.20
   H2O + D-glyceraldehyde 3-phosphate + L-tryptophan zwitterion <=> L-serine + (1S,2R)-1-C-(indol-3-yl)glycerol 3-phosphate(2-)  (intracellular)
   Genes: CTLon_0417 or CTLon_0418 or MetaCyc_GJU4_176_MONOMER

10. L-Serine:glyoxylate aminotransferase (MNXR5465_i), EC 2.6.1.45
   L-serine + glyoxylate <=> glycine + 3-hydroxypyruvate  (intracellular)
   Genes: CTLon_0687

Genes: CTLon_0091, MetaCyc_GJU4_763_MONOMER, CTLon_0614, MetaCyc_GJU4_383_MONOMER, MetaCyc_GJU4_713_MONOMER, CTLon_0687, MetaCyc_GJU4_458_MONOMER, CTLon_0615, MetaCyc_GJU4_384_MONOMER, CTLon_0814, CTLon_0198, MetaCyc_GJU4_879_MONOMER, CTLon_0417, CTLon_0418, MetaCyc_GJU4_176_MONOMER